1,2-dichloroethane degradation in an organism or community that the file does not name
Subsystem of GCA_000297775.1 (dienerlab/2026_strain_course), a genome-scale metabolic model of an organism or community that the file does not name. It holds 3 reactions and 2 genes.

1. Acetaldehyde:NADP+ oxidoreductase, EC 1.2.1.4
   H2O + NADP + Acetaldehyde → 2 H+ + NADPH + Acetate  (cytosol)
   Genes: JH815515_1_68 or JH815516_1_188

2. 6-Oxohexanoate:NADP oxidoreductase, EC 1.2.1.4
   H2O + NADP + 6-Oxohexanoate ⇌ 2 H+ + NADPH + Adipate  (cytosol)
   Genes: JH815515_1_68 or JH815516_1_188

3. Chloroacetaldehyde:NAD+ oxidoreductase, EC 1.2.1.3
   H2O + NAD + 2-Chloroethanal ⇌ 2 H+ + NADH + Chloroacetic acid  (cytosol)
   Genes: JH815515_1_68 or JH815516_1_188

Genes: JH815515_1_68, JH815516_1_188